Transport, Outer Membrane Porin in an organism or community that the file does not name (part 1 of 2)
Subsystem of P2_D4 (Mvgnu/glyclact), a genome-scale metabolic model of an organism or community that the file does not name. It holds 280 reactions and 17 genes.
The model file names no subsystems; reactions are grouped by the subsystem or pathway that their identifiers have in BiGG, VMH, KEGG or MetaCyc, so a group may be only a fragment of its pathway.

1. 23cAMP transport via diffusion (extracellular to periplasm) (23CAMPtex)
   2',3'-Cyclic AMP [extracellular space] <-> 2',3'-Cyclic AMP [periplasm]
   Genes: EOLJMFIJ_00717 or EOLJMFIJ_01358 or EOLJMFIJ_01669 or EOLJMFIJ_01842 or EOLJMFIJ_02019 or EOLJMFIJ_02942

2. 23cCMP transport via diffusion (extracellular to periplasm) (23CCMPtex)
   2',3'-Cyclic CMP [extracellular space] <-> 2',3'-Cyclic CMP [periplasm]
   Genes: EOLJMFIJ_00717 or EOLJMFIJ_01358 or EOLJMFIJ_01669 or EOLJMFIJ_01842 or EOLJMFIJ_02019 or EOLJMFIJ_02942

3. 23cGMP transport via diffusion (extracellular to periplasm) (23CGMPtex)
   2',3'-Cyclic GMP [extracellular space] <-> 2',3'-Cyclic GMP [periplasm]
   Genes: EOLJMFIJ_00717 or EOLJMFIJ_01358 or EOLJMFIJ_01669 or EOLJMFIJ_01842 or EOLJMFIJ_02019 or EOLJMFIJ_02942

4. 23cUMP transport via diffusion (extracellular to periplasm) (23CUMPtex)
   2',3'-Cyclic UMP [extracellular space] <-> 2',3'-Cyclic UMP [periplasm]
   Genes: EOLJMFIJ_00717 or EOLJMFIJ_01358 or EOLJMFIJ_01669 or EOLJMFIJ_01842 or EOLJMFIJ_02019 or EOLJMFIJ_02942

5. 2,3-diaminopropionate transport via diffusion (23DAPPAtex)
   2,3-diaminopropionate [extracellular space] <-> 2,3-diaminopropionate [periplasm]
   Genes: EOLJMFIJ_00717 or EOLJMFIJ_01358 or EOLJMFIJ_01669 or EOLJMFIJ_01842 or EOLJMFIJ_02019 or EOLJMFIJ_02942

6. Meso-2,6-Diaminoheptanedioate transport via diffusion (extracellular to periplasm) (26DAHtex)
   Meso-2,6-Diaminoheptanedioate [extracellular space] <-> Meso-2,6-Diaminoheptanedioate [periplasm]
   Genes: EOLJMFIJ_00717 or EOLJMFIJ_01358 or EOLJMFIJ_01669 or EOLJMFIJ_01842 or EOLJMFIJ_02019 or EOLJMFIJ_02942

7. D Glycerate 2 phosphate transport via diffusion extracellular to periplasm (2PGtex)
   D-Glycerate 2-phosphate [extracellular space] <-> D-Glycerate 2-phosphate [periplasm]
   Genes: EOLJMFIJ_00717 or EOLJMFIJ_01358 or EOLJMFIJ_01669 or EOLJMFIJ_02942

8. Dihydroxyphenylacetaldehyde transport via diffusion (extracellular to periplasm) (34dhpactex)
   3,4-Dihydroxyphenylacetaldehyde [extracellular space] <-> 3,4-Dihydroxyphenylacetaldehyde [periplasm]
   Genes: EOLJMFIJ_00717 or EOLJMFIJ_01358 or EOLJMFIJ_01669 or EOLJMFIJ_01842 or EOLJMFIJ_02019 or EOLJMFIJ_02942

9. 3AMP transport via diffusion (extracellular to periplasm) (3AMPtex)
   3 AMP [extracellular space] <-> 3 AMP [periplasm]
   Genes: EOLJMFIJ_00717 or EOLJMFIJ_01358 or EOLJMFIJ_01669 or EOLJMFIJ_01842 or EOLJMFIJ_02019 or EOLJMFIJ_02942

10. 3CMP transport via diffusion (extracellular to periplasm) (3CMPtex)
   3 CMP [extracellular space] <-> 3 CMP [periplasm]
   Genes: EOLJMFIJ_00717 or EOLJMFIJ_01358 or EOLJMFIJ_01669 or EOLJMFIJ_01842 or EOLJMFIJ_02019 or EOLJMFIJ_02942

11. 3GMP transport via diffusion (extracellular to periplasm) (3GMPtex)
   Guanosine 3 phosphate [extracellular space] <-> Guanosine 3 phosphate [periplasm]
   Genes: EOLJMFIJ_00717 or EOLJMFIJ_01358 or EOLJMFIJ_01669 or EOLJMFIJ_01842 or EOLJMFIJ_02019 or EOLJMFIJ_02942

12. LalaDgluMdap (tripeptide) transport via diffusion (extracellular to periplasm) (3PEPTtex)
   L-alanine-D-glutamate-meso-2,6-diaminoheptanedioate [extracellular space] <-> L-alanine-D-glutamate-meso-2,6-diaminoheptanedioate [periplasm]
   Genes: EOLJMFIJ_00717 or EOLJMFIJ_01358 or EOLJMFIJ_01669 or EOLJMFIJ_01842 or EOLJMFIJ_02019 or EOLJMFIJ_02942

13. 3 Phospho D glycerate transport via diffusion extracellular to periplasm (3PGtex)
   3-Phospho-D-glycerate [extracellular space] <-> 3-Phospho-D-glycerate [periplasm]
   Genes: EOLJMFIJ_00717 or EOLJMFIJ_01358 or EOLJMFIJ_01669 or EOLJMFIJ_02942

14. 3UMP transport via diffusion (extracellular to periplasm) (3UMPtex)
   3 UMP [extracellular space] <-> 3 UMP [periplasm]
   Genes: EOLJMFIJ_00717 or EOLJMFIJ_01358 or EOLJMFIJ_01669 or EOLJMFIJ_01842 or EOLJMFIJ_02019 or EOLJMFIJ_02942

15. 3 hydroxyphenylacetic acid transport via diffusion extracellular to periplasm (3hoxpactex)
   3 Hydroxyphenylacetic acid C8H8O3 [extracellular space] <-> 3 Hydroxyphenylacetic acid C8H8O3 [periplasm]
   Genes: EOLJMFIJ_01358 or EOLJMFIJ_01669 or EOLJMFIJ_02942

16. 4-hydroxy-benzyl alcohol transport via diffusion (extracellular to periplasm) (4HBAtex)
   4-Hydroxy-benzyl alcohol [extracellular space] <-> 4-Hydroxy-benzyl alcohol [periplasm]
   Genes: EOLJMFIJ_02484 or EOLJMFIJ_04132

17. 4-hydroxyphenylacetaldehyde transport via diffusion (extracellular to periplasm) (4HOXPACDtex)
   4-Hydroxyphenylacetaldehyde [extracellular space] <-> 4-Hydroxyphenylacetaldehyde [periplasm]
   Genes: EOLJMFIJ_00717 or EOLJMFIJ_01358 or EOLJMFIJ_01669 or EOLJMFIJ_01842 or EOLJMFIJ_02019 or EOLJMFIJ_02942

18. LalaDgluMdapDala (pentapeptide) transport via diffusion (extracellular to periplasm) (4PEPTtex)
   L-alanine-D-glutamate-meso-2,6-diaminoheptanedioate-D-alanine [extracellular space] <-> L-alanine-D-glutamate-meso-2,6-diaminoheptanedioate-D-alanine [periplasm]
   Genes: EOLJMFIJ_00717 or EOLJMFIJ_01358 or EOLJMFIJ_01669 or EOLJMFIJ_01842 or EOLJMFIJ_02019 or EOLJMFIJ_02942

19. 4 hydroxyphenylacetate transport via diffusion extracellular to periplasm (4hoxpactex)
   4 Hydroxyphenylacetic acid C8H8O3 [extracellular space] <-> 4 Hydroxyphenylacetic acid C8H8O3 [periplasm]
   Genes: EOLJMFIJ_00717 or EOLJMFIJ_01358 or EOLJMFIJ_01669 or EOLJMFIJ_02942

20. 5-Dehydro-D-gluconate transport via diffusion (extracellular to periplasm) (5DGLCNtex)
   5-Dehydro-D-gluconate [extracellular space] <-> 5-Dehydro-D-gluconate [periplasm]
   Genes: EOLJMFIJ_00717 or EOLJMFIJ_01358 or EOLJMFIJ_01669 or EOLJMFIJ_01842 or EOLJMFIJ_02019 or EOLJMFIJ_02942

21. 5-Methylthio-D-ribose transport via proton diffusion (extracellular to periplasm) (5MTRtex)
   5-Methylthio-D-ribose [extracellular space] <-> 5-Methylthio-D-ribose [periplasm]
   Genes: EOLJMFIJ_01358 or EOLJMFIJ_01669 or EOLJMFIJ_02942

22. 4-aminobutyrate transport via diffusion (extracellular to periplasm) (ABUTtex)
   4-Aminobutanoate [extracellular space] <-> 4-Aminobutanoate [periplasm]
   Genes: EOLJMFIJ_00717 or EOLJMFIJ_01358 or EOLJMFIJ_01669 or EOLJMFIJ_01842 or EOLJMFIJ_02019 or EOLJMFIJ_02942

23. Acetoacetate transport via diffusion (extracellular to periplasm) (ACACtex)
   Acetoacetate [extracellular space] <-> Acetoacetate [periplasm]
   Genes: EOLJMFIJ_00717 or EOLJMFIJ_01358 or EOLJMFIJ_01669 or EOLJMFIJ_01842 or EOLJMFIJ_02942

24. Acetaldehyde transport via diffusion (extracellular to periplasm) (ACALDtex)
   Acetaldehyde [extracellular space] <-> Acetaldehyde [periplasm]
   Genes: EOLJMFIJ_00717 or EOLJMFIJ_01358 or EOLJMFIJ_01669 or EOLJMFIJ_01842 or EOLJMFIJ_02019 or EOLJMFIJ_02942

25. N-acetyl-D-galactosamine 1-phosphate transport via diffusion (extracellular to periplasm) (ACGAL1Ptex)
   N-Acetyl-D-galactosamine 1-phosphate [extracellular space] <-> N-Acetyl-D-galactosamine 1-phosphate [periplasm]
   Genes: EOLJMFIJ_00717 or EOLJMFIJ_01358 or EOLJMFIJ_01669 or EOLJMFIJ_01842 or EOLJMFIJ_02019 or EOLJMFIJ_02942

26. N-acetyl-D-galactosamine transport via diffusion (extracellular to periplasm) (ACGALtex)
   N-Acetyl-D-galactosamine [extracellular space] <-> N-Acetyl-D-galactosamine [periplasm]
   Genes: EOLJMFIJ_00717 or EOLJMFIJ_01358 or EOLJMFIJ_01669 or EOLJMFIJ_01842 or EOLJMFIJ_02019 or EOLJMFIJ_02942

27. N-acetyl-D-glucosamine 1-phosphate transport via diffusion (extracellular to periplasm) (ACGAM1Ptex)
   N-Acetyl-D-glucosamine 1-phosphate [extracellular space] <-> N-Acetyl-D-glucosamine 1-phosphate [periplasm]
   Genes: EOLJMFIJ_00717 or EOLJMFIJ_01358 or EOLJMFIJ_01669 or EOLJMFIJ_01842 or EOLJMFIJ_02019 or EOLJMFIJ_02942

28. N-Acetyl-D-glucosamine transport via diffusion (extracellular to periplasm) (ACGAtex)
   N-Acetyl-D-glucosamine [extracellular space] <-> N-Acetyl-D-glucosamine [periplasm]
   Genes: EOLJMFIJ_00717 or EOLJMFIJ_01358 or EOLJMFIJ_01669 or EOLJMFIJ_01842 or EOLJMFIJ_02019 or EOLJMFIJ_02942

29. N-acetyl-D-mannosamine transport via diffusion (extracellular to periplasm) (ACMANAtex)
   N-Acetyl-D-mannosamine [extracellular space] <-> N-Acetyl-D-mannosamine [periplasm]
   Genes: EOLJMFIJ_00717 or EOLJMFIJ_01358 or EOLJMFIJ_01669 or EOLJMFIJ_01842 or EOLJMFIJ_02019 or EOLJMFIJ_02942

30. N-acetylmuramate transport via diffusion (extracellular to periplasm) (ACMUMtex)
   N-Acetylmuramate [extracellular space] -> N-Acetylmuramate [periplasm]
   Genes: EOLJMFIJ_00717 or EOLJMFIJ_01358 or EOLJMFIJ_01669 or EOLJMFIJ_01842 or EOLJMFIJ_02019 or EOLJMFIJ_02942

31. Cisaconitat transport via diffusion extracellular to periplasm (ACONCtex)
   Cis-Aconitate [extracellular space] <-> Cis-Aconitate [periplasm]
   Genes: EOLJMFIJ_00717 or EOLJMFIJ_01358 or EOLJMFIJ_01669 or EOLJMFIJ_02942

32. O-Acetyl-L-serine transport via diffusion (extracellular to periplasm) (ACSERtex)
   O-Acetyl-L-serine [extracellular space] <-> O-Acetyl-L-serine [periplasm]
   Genes: EOLJMFIJ_00717 or EOLJMFIJ_01358 or EOLJMFIJ_01669 or EOLJMFIJ_01842 or EOLJMFIJ_02019 or EOLJMFIJ_02942

33. Acetate transport via diffusion (extracellular to periplasm) (ACtex)
   Acetate [extracellular space] <-> Acetate [periplasm]
   Genes: EOLJMFIJ_00717 or EOLJMFIJ_01358 or EOLJMFIJ_01669 or EOLJMFIJ_01842 or EOLJMFIJ_02019 or EOLJMFIJ_02484 or EOLJMFIJ_02942 or EOLJMFIJ_04132

34. Adenine transport via diffusion (extracellular to periplasm) (ADEtex)
   Adenine [extracellular space] <-> Adenine [periplasm]
   Genes: EOLJMFIJ_00717 or EOLJMFIJ_01358 or EOLJMFIJ_01669 or EOLJMFIJ_01842 or EOLJMFIJ_02019 or EOLJMFIJ_02942

35. AEP transport via diffusion extracellular to periplasm (AEPtex)
   2-Aminoethylphosphonate [extracellular space] <-> 2-Aminoethylphosphonate [periplasm]
   Genes: EOLJMFIJ_00717 or EOLJMFIJ_01358 or EOLJMFIJ_01669 or EOLJMFIJ_02942

36. Agmatine transport via diffusion (extracellular to periplasm) (AGMtex)
   Agmatine [extracellular space] <-> Agmatine [periplasm]
   Genes: EOLJMFIJ_00717 or EOLJMFIJ_01358 or EOLJMFIJ_01669 or EOLJMFIJ_01842 or EOLJMFIJ_02019 or EOLJMFIJ_02942

37. Alpha-ketoglutarate transport via diffusion (extracellular to periplasm) (AKGtex)
   2-Oxoglutarate [extracellular space] <-> 2-Oxoglutarate [periplasm]
   Genes: EOLJMFIJ_00717 or EOLJMFIJ_01358 or EOLJMFIJ_01669 or EOLJMFIJ_01842 or EOLJMFIJ_02019 or EOLJMFIJ_02942

38. D-alanyl-D-alanine (DalaDala) transport via diffusion (extracellular to periplasm) (ALAALAtex)
   D-Alanyl-D-alanine [extracellular space] <-> D-Alanyl-D-alanine [periplasm]
   Genes: EOLJMFIJ_00717 or EOLJMFIJ_01358 or EOLJMFIJ_01669 or EOLJMFIJ_01842 or EOLJMFIJ_02019 or EOLJMFIJ_02942

39. L-alanine transport via diffusion (extracellular to periplasm) (ALAtex)
   L-Alanine [extracellular space] <-> L-Alanine [periplasm]
   Genes: EOLJMFIJ_00717 or EOLJMFIJ_01358 or EOLJMFIJ_01669 or EOLJMFIJ_01842 or EOLJMFIJ_02019 or EOLJMFIJ_02942

40. Allantoin transport via diffusion (extracellular to periplasm) (ALLTNtex)
   Allantoin [extracellular space] <-> Allantoin [periplasm]
   Genes: EOLJMFIJ_00717 or EOLJMFIJ_01358 or EOLJMFIJ_01669 or EOLJMFIJ_01842 or EOLJMFIJ_02942

41. Allose transport via diffusion (extracellular to periplasm) (ALLtex)
   D-Allose [extracellular space] <-> D-Allose [periplasm]
   Genes: EOLJMFIJ_00717 or EOLJMFIJ_01358 or EOLJMFIJ_01669 or EOLJMFIJ_01842 or EOLJMFIJ_02019 or EOLJMFIJ_02942

42. AMP transport via diffusion (extracellular to periplasm) (AMPtex)
   AMP [extracellular space] <-> AMP [periplasm]
   Genes: EOLJMFIJ_00717 or EOLJMFIJ_01358 or EOLJMFIJ_01669 or EOLJMFIJ_01842 or EOLJMFIJ_02019 or EOLJMFIJ_02942

43. GlcNAc-anhMurNAc transport via diffusion (extracellular to periplasm) (ANHGMtex)
   N-Acetyl-D-glucosamine(anhydrous)N-Acetylmuramic acid [extracellular space] <-> N-Acetyl-D-glucosamine(anhydrous)N-Acetylmuramic acid [periplasm]
   Genes: EOLJMFIJ_00717 or EOLJMFIJ_01358 or EOLJMFIJ_01669 or EOLJMFIJ_01842 or EOLJMFIJ_02019 or EOLJMFIJ_02942

44. Arbutin transport via diffusion (extracellular to periplasm) (ARBTtex)
   Arbutin [extracellular space] -> Arbutin [periplasm]
   Genes: EOLJMFIJ_01358 or EOLJMFIJ_01669 or EOLJMFIJ_02942

45. L-arabinose transport via diffusion (extracellular to periplasm) (ARBtex)
   L-Arabinose [extracellular space] <-> L-Arabinose [periplasm]
   Genes: EOLJMFIJ_00717 or EOLJMFIJ_01358 or EOLJMFIJ_01669 or EOLJMFIJ_01842 or EOLJMFIJ_02019 or EOLJMFIJ_02942

46. L-arginine transport via diffusion (extracellular to periplasm) (ARGtex)
   L-Arginine [extracellular space] <-> L-Arginine [periplasm]
   Genes: EOLJMFIJ_00361 or EOLJMFIJ_00717 or EOLJMFIJ_01358 or EOLJMFIJ_01669 or EOLJMFIJ_01842 or EOLJMFIJ_02019 or EOLJMFIJ_02942

47. L-ascorbate transport via diffusion (extracellular to periplasm) (ASCBtex)
   L-Ascorbate [extracellular space] <-> L-Ascorbate [periplasm]
   Genes: EOLJMFIJ_00717 or EOLJMFIJ_01358 or EOLJMFIJ_01669 or EOLJMFIJ_01842 or EOLJMFIJ_02019 or EOLJMFIJ_02942

48. L-asparagine transport via diffusion (extracellular to periplasm) (ASNtex)
   L-Asparagine [extracellular space] <-> L-Asparagine [periplasm]
   Genes: EOLJMFIJ_00717 or EOLJMFIJ_01358 or EOLJMFIJ_01669 or EOLJMFIJ_01842 or EOLJMFIJ_02019 or EOLJMFIJ_02942

49. Arsenite transport via diffusion (extracellular to periplasm) (ASO3tex)
   Arsenite [extracellular space] <-> Arsenite [periplasm]
   Genes: EOLJMFIJ_00717 or EOLJMFIJ_01358 or EOLJMFIJ_01669 or EOLJMFIJ_01842 or EOLJMFIJ_02019 or EOLJMFIJ_02942

50. L-aspartate transport via diffusion (extracellular to periplasm) (ASPtex)
   L-Aspartate [extracellular space] <-> L-Aspartate [periplasm]
   Genes: EOLJMFIJ_00717 or EOLJMFIJ_01358 or EOLJMFIJ_01669 or EOLJMFIJ_01842 or EOLJMFIJ_02019 or EOLJMFIJ_02942

51. Beta-alanine transport via diffusion (extracellular to periplasm) (BALAtex)
   Beta-Alanine [extracellular space] <-> Beta-Alanine [periplasm]
   Genes: EOLJMFIJ_00717 or EOLJMFIJ_01358 or EOLJMFIJ_01669 or EOLJMFIJ_01842 or EOLJMFIJ_02019 or EOLJMFIJ_02942

52. Biotin transport via diffusion (extracellular to periplasm) (BTNtex)
   Biotin [extracellular space] <-> Biotin [periplasm]
   Genes: EOLJMFIJ_01358 or EOLJMFIJ_01669 or EOLJMFIJ_02942

53. Butanesulfonate transport via diffusion (extracellular to periplasm) (BUTSO3tex)
   Butanesulfonate [extracellular space] <-> Butanesulfonate [periplasm]
   Genes: EOLJMFIJ_00717 or EOLJMFIJ_01358 or EOLJMFIJ_01669 or EOLJMFIJ_01842 or EOLJMFIJ_02019 or EOLJMFIJ_02484 or EOLJMFIJ_02942 or EOLJMFIJ_04132

54. Butyrate transport via diffusion (extracellular to periplasm) (BUTtex)
   Butyrate (n-C4:0) [extracellular space] <-> Butyrate (n-C4:0) [periplasm]
   Genes: EOLJMFIJ_00717 or EOLJMFIJ_01358 or EOLJMFIJ_01669 or EOLJMFIJ_01842 or EOLJMFIJ_02019 or EOLJMFIJ_02484 or EOLJMFIJ_02942 or EOLJMFIJ_04132

55. Calcium (Ca+2) transport via diffusion (extracellular to periplasm) (CA2tex), EC 3.6.3.8
   Calcium [extracellular space] <-> Calcium [periplasm]
   Genes: EOLJMFIJ_00717 or EOLJMFIJ_01358 or EOLJMFIJ_01669 or EOLJMFIJ_01842 or EOLJMFIJ_02019 or EOLJMFIJ_02484 or EOLJMFIJ_02942 or EOLJMFIJ_04132

56. Cadmium (Cd+2) transport via diffusion (extracellular to periplasm) (CD2tex)
   Cadmium [extracellular space] <-> Cadmium [periplasm]
   Genes: EOLJMFIJ_00717 or EOLJMFIJ_01358 or EOLJMFIJ_01669 or EOLJMFIJ_01842 or EOLJMFIJ_02019 or EOLJMFIJ_02484 or EOLJMFIJ_02942 or EOLJMFIJ_04132

57. L-Cysteinylglycine transport via diffusion (extracellular to periplasm) (CGLYtex)
   Cys Gly [extracellular space] <-> Cys Gly [periplasm]
   Genes: EOLJMFIJ_00717 or EOLJMFIJ_01358 or EOLJMFIJ_01669 or EOLJMFIJ_01842 or EOLJMFIJ_02019 or EOLJMFIJ_02942

58. Choline transport via diffusion (extracellular to periplasm) (CHLtex)
   Choline [extracellular space] <-> Choline [periplasm]
   Genes: EOLJMFIJ_00717 or EOLJMFIJ_01358 or EOLJMFIJ_01669 or EOLJMFIJ_01842 or EOLJMFIJ_02019 or EOLJMFIJ_02942

59. Chitobiose transport via diffusion (extracellular to periplasm) (CHTBStex)
   N,N'-diacetylchitobiose [extracellular space] <-> N,N'-diacetylchitobiose [periplasm]
   Genes: EOLJMFIJ_01358 or EOLJMFIJ_01669 or EOLJMFIJ_02942 or EOLJMFIJ_03335

60. Citrate transport via diffusion (extracellular to periplasm) (CITtex)
   Citrate [extracellular space] <-> Citrate [periplasm]
   Genes: EOLJMFIJ_00717 or EOLJMFIJ_01358 or EOLJMFIJ_01669 or EOLJMFIJ_01842 or EOLJMFIJ_02942

61. Cellobiose transport transport via diffusion extracellular to periplasm (CLBtex)
   Cellobiose [extracellular space] <-> Cellobiose [periplasm]
   Genes: EOLJMFIJ_01358 or EOLJMFIJ_01669 or EOLJMFIJ_02942

62. Chloride (Cl-1) transport via diffusion (extracellular to periplasm) (CLtex)
   Chloride [extracellular space] <-> Chloride [periplasm]
   Genes: EOLJMFIJ_00717 or EOLJMFIJ_01358 or EOLJMFIJ_01669 or EOLJMFIJ_01842 or EOLJMFIJ_02019 or EOLJMFIJ_02484 or EOLJMFIJ_02942 or EOLJMFIJ_04132

63. CMP transport via diffusion (extracellular to periplasm) (CMPtex)
   CMP [extracellular space] <-> CMP [periplasm]
   Genes: EOLJMFIJ_00717 or EOLJMFIJ_01358 or EOLJMFIJ_01669 or EOLJMFIJ_01842 or EOLJMFIJ_02019 or EOLJMFIJ_02942

64. Chloramphenicol transport via diffusion (extracellular to periplasm) (CMtex)
   Chloramphenicol [extracellular space] <-> Chloramphenicol [periplasm]
   Genes: EOLJMFIJ_01358 or EOLJMFIJ_01669 or EOLJMFIJ_02942

65. CO2 transport via diffusion (extracellular to periplasm) (CO2tex)
   CO2 [extracellular space] <-> CO2 [periplasm]
   Genes: EOLJMFIJ_00717 or EOLJMFIJ_01358 or EOLJMFIJ_01669 or EOLJMFIJ_01842 or EOLJMFIJ_02019 or EOLJMFIJ_02484 or EOLJMFIJ_02942 or EOLJMFIJ_04132 (can also be spontaneous)

66. Cobalt (Co+2) transport via diffusion (extracellular to periplasm) (COBALT2tex)
   Co2+ [extracellular space] <-> Co2+ [periplasm]
   Genes: EOLJMFIJ_00717 or EOLJMFIJ_01358 or EOLJMFIJ_01669 or EOLJMFIJ_01842 or EOLJMFIJ_02019 or EOLJMFIJ_02484 or EOLJMFIJ_02942 or EOLJMFIJ_04132

67. L-carnitine transport via diffusion (extracellular to periplasm) (CRNtex)
   L-Carnitine [extracellular space] <-> L-Carnitine [periplasm]
   Genes: EOLJMFIJ_00717 or EOLJMFIJ_01358 or EOLJMFIJ_01669 or EOLJMFIJ_01842 or EOLJMFIJ_02019 or EOLJMFIJ_02942

68. Cytosine transport via diffusion (extracellular to periplasm) (CSNtex)
   Cytosine [extracellular space] <-> Cytosine [periplasm]
   Genes: EOLJMFIJ_00717 or EOLJMFIJ_01358 or EOLJMFIJ_01669 or EOLJMFIJ_01842 or EOLJMFIJ_02019 or EOLJMFIJ_02942

69. Copper (Cu+2) transport via diffusion (extracellular to periplasm) (CU2tex)
   Copper [extracellular space] <-> Copper [periplasm]
   Genes: EOLJMFIJ_00717 or EOLJMFIJ_01358 or EOLJMFIJ_01669 or EOLJMFIJ_01842 or EOLJMFIJ_02019 or EOLJMFIJ_02484 or EOLJMFIJ_02942 or EOLJMFIJ_04132

70. Copper (Cu+1) transport via diffusion (extracellular to periplasm) (CUtex)
   Cu+ [extracellular space] <-> Cu+ [periplasm]
   Genes: EOLJMFIJ_00717 or EOLJMFIJ_01358 or EOLJMFIJ_01669 or EOLJMFIJ_01842 or EOLJMFIJ_02019 or EOLJMFIJ_02484 or EOLJMFIJ_02942 or EOLJMFIJ_04132

71. Cyanide transport via diffusion (extracellular to periplasm) (CYANtex)
   Hydrogen cyanide [extracellular space] <-> Hydrogen cyanide [periplasm]
   Genes: EOLJMFIJ_00717 or EOLJMFIJ_01358 or EOLJMFIJ_01669 or EOLJMFIJ_01842 or EOLJMFIJ_02019 or EOLJMFIJ_02942

72. D-cysteine transport via diffusion (extracellular to periplasm) (CYSDtex)
   D-Cysteine [extracellular space] <-> D-Cysteine [periplasm]
   Genes: EOLJMFIJ_00717 or EOLJMFIJ_01358 or EOLJMFIJ_01669 or EOLJMFIJ_01842 or EOLJMFIJ_02019 or EOLJMFIJ_02942

73. L-cysteine transport via diffusion (extracellular to periplasm) (CYStex)
   L-Cysteine [extracellular space] <-> L-Cysteine [periplasm]
   Genes: EOLJMFIJ_00717 or EOLJMFIJ_01358 or EOLJMFIJ_01669 or EOLJMFIJ_01842 or EOLJMFIJ_02019 or EOLJMFIJ_02942

74. Cytidine transport via diffusion (extracellular to periplasm) (CYTDtex)
   Cytidine [extracellular space] <-> Cytidine [periplasm]
   Genes: EOLJMFIJ_00717 or EOLJMFIJ_01358 or EOLJMFIJ_01669 or EOLJMFIJ_01842 or EOLJMFIJ_02019 or EOLJMFIJ_02942

75. D-Alanine transport via diffusion (extracellular to periplasm) (DALAtex)
   D-Alanine [extracellular space] <-> D-Alanine [periplasm]
   Genes: EOLJMFIJ_00717 or EOLJMFIJ_01358 or EOLJMFIJ_01669 or EOLJMFIJ_01842 or EOLJMFIJ_02019 or EOLJMFIJ_02942

76. DAMP transport via diffusion (extracellular to periplasm) (DAMPtex)
   DAMP [extracellular space] <-> DAMP [periplasm]
   Genes: EOLJMFIJ_00717 or EOLJMFIJ_01358 or EOLJMFIJ_01669 or EOLJMFIJ_01842 or EOLJMFIJ_02019 or EOLJMFIJ_02942

77. 1,5-Diaminopentane transport via diffusion (extracellular to periplasm) (DAPtex)
   1,5-Diaminopentane [extracellular space] <-> 1,5-Diaminopentane [periplasm]
   Genes: EOLJMFIJ_00717 or EOLJMFIJ_01358 or EOLJMFIJ_01669 or EOLJMFIJ_01842 or EOLJMFIJ_02019 or EOLJMFIJ_02942

78. D-arabinose transport via diffusion (extracellular to periplasm) (DARBtex)
   D Arabinose [extracellular space] <-> D Arabinose [periplasm]
   Genes: EOLJMFIJ_01358 or EOLJMFIJ_01669 or EOLJMFIJ_02942

79. Decanoate transport via diffusion (extracellular to periplasm) (DCAtex)
   Decanoate (n-C10:0) [extracellular space] <-> Decanoate (n-C10:0) [periplasm]
   Genes: EOLJMFIJ_00717 or EOLJMFIJ_01358 or EOLJMFIJ_01669 or EOLJMFIJ_01842 or EOLJMFIJ_02019 or EOLJMFIJ_02942

80. DCMP transport via diffusion (extracellular to periplasm) (DCMPtex)
   DCMP [extracellular space] <-> DCMP [periplasm]
   Genes: EOLJMFIJ_00717 or EOLJMFIJ_01358 or EOLJMFIJ_01669 or EOLJMFIJ_01842 or EOLJMFIJ_02019 or EOLJMFIJ_02942

81. 2-dehydro-3-deoxy-D-gluconate transport via diffusion (extracellular to periplasm) (DDGLCNtex)
   2-Dehydro-3-deoxy-D-gluconate [extracellular space] <-> 2-Dehydro-3-deoxy-D-gluconate [periplasm]
   Genes: EOLJMFIJ_00717 or EOLJMFIJ_01358 or EOLJMFIJ_01669 or EOLJMFIJ_01842 or EOLJMFIJ_02019 or EOLJMFIJ_02942

82. DGMP transport via diffusion (extracellular to periplasm) (DGMPtex)
   DGMP [extracellular space] <-> DGMP [periplasm]
   Genes: EOLJMFIJ_00717 or EOLJMFIJ_01358 or EOLJMFIJ_01669 or EOLJMFIJ_01842 or EOLJMFIJ_02019 or EOLJMFIJ_02942

83. Deoxyguanosine transport via diffusion (extracellular to periplasm) (DGSNtex)
   Deoxyguanosine [extracellular space] <-> Deoxyguanosine [periplasm]
   Genes: EOLJMFIJ_00717 or EOLJMFIJ_01358 or EOLJMFIJ_01669 or EOLJMFIJ_01842 or EOLJMFIJ_02019 or EOLJMFIJ_02942

84. DIMP transport via diffusion (extracellular to periplasm) (DIMPtex)
   DIMP C10H12N4O7P [extracellular space] <-> DIMP C10H12N4O7P [periplasm]
   Genes: EOLJMFIJ_00717 or EOLJMFIJ_01358 or EOLJMFIJ_01669 or EOLJMFIJ_01842 or EOLJMFIJ_02019 or EOLJMFIJ_02942

85. Deoxyinosine transport via diffusion (extracellular to periplasm) (DINStex)
   Deoxyinosine [extracellular space] <-> Deoxyinosine [periplasm]
   Genes: EOLJMFIJ_00717 or EOLJMFIJ_01358 or EOLJMFIJ_01669 or EOLJMFIJ_01842 or EOLJMFIJ_02019 or EOLJMFIJ_02942

86. Dimethyl sulfoxide transport via diffusion (extracellular to periplasm) (DMSOtex)
   Dimethyl sulfoxide [extracellular space] <-> Dimethyl sulfoxide [periplasm]
   Genes: EOLJMFIJ_00717 or EOLJMFIJ_01358 or EOLJMFIJ_01669 or EOLJMFIJ_01842 or EOLJMFIJ_02019 or EOLJMFIJ_02942

87. Dimethyl sulfide transport via diffusion (extracellular to periplasm) (DMStex)
   Dimethyl sulfide [extracellular space] <-> Dimethyl sulfide [periplasm]
   Genes: EOLJMFIJ_00717 or EOLJMFIJ_01358 or EOLJMFIJ_01669 or EOLJMFIJ_01842 or EOLJMFIJ_02019 or EOLJMFIJ_02942

88. Dopamine transport via diffusion (extracellular to periplasm) (DOPAtex)
   Dopamine [extracellular space] <-> Dopamine [periplasm]
   Genes: EOLJMFIJ_00717 or EOLJMFIJ_01358 or EOLJMFIJ_01669 or EOLJMFIJ_01842 or EOLJMFIJ_02019 or EOLJMFIJ_02942

89. Doxorubicin transport via diffusion (extracellular to periplasm) (DOXRBCNtex)
   Doxorubicin [extracellular space] <-> Doxorubicin [periplasm]
   Genes: EOLJMFIJ_01358 or EOLJMFIJ_01669 or EOLJMFIJ_02942

90. Deoxyribose transport via diffusion extracellular to periplasm (DRIBtex)
   Deoxyribose [extracellular space] <-> Deoxyribose [periplasm]
   Genes: EOLJMFIJ_00717 or EOLJMFIJ_01358 or EOLJMFIJ_01669 or EOLJMFIJ_02942

91. D-serine transport via diffusion (extracellular to periplasm) (DSERtex)
   D-Serine [extracellular space] <-> D-Serine [periplasm]
   Genes: EOLJMFIJ_00717 or EOLJMFIJ_01358 or EOLJMFIJ_01669 or EOLJMFIJ_01842 or EOLJMFIJ_02019 or EOLJMFIJ_02942

92. DTMP transport via diffusion (extracellular to periplasm) (DTMPtex)
   DTMP [extracellular space] <-> DTMP [periplasm]
   Genes: EOLJMFIJ_00717 or EOLJMFIJ_01358 or EOLJMFIJ_01669 or EOLJMFIJ_01842 or EOLJMFIJ_02019 or EOLJMFIJ_02942

93. DUMP transport via diffusion (extracellular to periplasm) (DUMPtex)
   DUMP [extracellular space] <-> DUMP [periplasm]
   Genes: EOLJMFIJ_00717 or EOLJMFIJ_01358 or EOLJMFIJ_01669 or EOLJMFIJ_01842 or EOLJMFIJ_02019 or EOLJMFIJ_02942

94. D-xylonate transport via diffusion (extracellular) (DXYLONtex)
   D-Xylonate [extracellular space] <-> D-Xylonate [periplasm]
   Genes: EOLJMFIJ_01358 or EOLJMFIJ_02942

95. D-lactate transport via diffusion (extracellular to periplasm) (D_LACtex)
   D-Lactate [extracellular space] <-> D-Lactate [periplasm]
   Genes: EOLJMFIJ_00717 or EOLJMFIJ_01358 or EOLJMFIJ_01669 or EOLJMFIJ_01842 or EOLJMFIJ_02019 or EOLJMFIJ_02942

96. Ethanolamine transport via diffusion (extracellular) (ETHAtex)
   Ethanolamine [extracellular space] <-> Ethanolamine [periplasm]
   Genes: EOLJMFIJ_00717 or EOLJMFIJ_01358 or EOLJMFIJ_01669 or EOLJMFIJ_01842 or EOLJMFIJ_02019 or EOLJMFIJ_02942

97. Ethanesulfonate transport via diffusion (extracellular to periplasm) (ETHSO3tex)
   Ethanesulfonate [extracellular space] <-> Ethanesulfonate [periplasm]
   Genes: EOLJMFIJ_00717 or EOLJMFIJ_01358 or EOLJMFIJ_01669 or EOLJMFIJ_01842 or EOLJMFIJ_02019 or EOLJMFIJ_02484 or EOLJMFIJ_02942 or EOLJMFIJ_04132

98. Ethanol transport via diffusion (extracellular to periplasm) (ETOHtex)
   Ethanol [extracellular space] <-> Ethanol [periplasm]
   Genes: EOLJMFIJ_00717 or EOLJMFIJ_01358 or EOLJMFIJ_01669 or EOLJMFIJ_01842 or EOLJMFIJ_02019 or EOLJMFIJ_02484 or EOLJMFIJ_02942 or EOLJMFIJ_04132

99. Fructose 6-phosphate transport via diffusion (extracellular to periplasm) (F6Ptex)
   D-Fructose 6-phosphate [extracellular space] <-> D-Fructose 6-phosphate [periplasm]
   Genes: EOLJMFIJ_00717 or EOLJMFIJ_01358 or EOLJMFIJ_01669 or EOLJMFIJ_01842 or EOLJMFIJ_02019 or EOLJMFIJ_02942

100. Formaldehyde transport via diffusion (extracellular to periplasm) (FALDtex)
   Formaldehyde [extracellular space] <-> Formaldehyde [periplasm]
   Genes: EOLJMFIJ_00717 or EOLJMFIJ_01358 or EOLJMFIJ_01669 or EOLJMFIJ_01842 or EOLJMFIJ_02019 or EOLJMFIJ_02942

101. Iron (II) transport via diffusion (extracellular to periplasm) (FE2tex)
   Fe2+ [extracellular space] <-> Fe2+ [periplasm]
   Genes: EOLJMFIJ_00717 or EOLJMFIJ_01358 or EOLJMFIJ_01669 or EOLJMFIJ_01842 or EOLJMFIJ_02019 or EOLJMFIJ_02484 or EOLJMFIJ_02942 or EOLJMFIJ_03862 or EOLJMFIJ_04132

102. Iron (III) transport via diffusion (extracellular to periplasm) (FE3tex)
   Iron (Fe3+) [extracellular space] <-> Iron (Fe3+) [periplasm]
   Genes: EOLJMFIJ_00717 or EOLJMFIJ_01358 or EOLJMFIJ_01669 or EOLJMFIJ_01842 or EOLJMFIJ_02019 or EOLJMFIJ_02484 or EOLJMFIJ_02942 or EOLJMFIJ_04132

103. Formate transport via diffusion (extracellular to periplasm) (FORtex)
   Formate [extracellular space] <-> Formate [periplasm]
   Genes: EOLJMFIJ_00717 or EOLJMFIJ_01358 or EOLJMFIJ_01669 or EOLJMFIJ_01842 or EOLJMFIJ_02019 or EOLJMFIJ_02484 or EOLJMFIJ_02942 or EOLJMFIJ_04132

104. Fructoselysine transporter via diffusion (extracellular) (FRULYStex)
   Fructoselysine [extracellular space] <-> Fructoselysine [periplasm]
   Genes: EOLJMFIJ_00717 or EOLJMFIJ_01358 or EOLJMFIJ_01669 or EOLJMFIJ_01842 or EOLJMFIJ_02019 or EOLJMFIJ_02942

105. D-fructuronate transport via diffusion (extracellular) (FRUURtex)
   D-Fructuronate [extracellular space] <-> D-Fructuronate [periplasm]
   Genes: EOLJMFIJ_00717 or EOLJMFIJ_01358 or EOLJMFIJ_01669 or EOLJMFIJ_01842 or EOLJMFIJ_02019 or EOLJMFIJ_02942

106. D-fructose transport via diffusion (extracellular to periplasm) (FRUtex)
   D-Fructose [extracellular space] <-> D-Fructose [periplasm]
   Genes: EOLJMFIJ_00717 or EOLJMFIJ_01358 or EOLJMFIJ_01669 or EOLJMFIJ_01842 or EOLJMFIJ_02019 or EOLJMFIJ_02942

107. L-fucose transport via diffusion (extracellular to periplasm) (FUCtex)
   L-Fucose [extracellular space] <-> L-Fucose [periplasm]
   Genes: EOLJMFIJ_00717 or EOLJMFIJ_01358 or EOLJMFIJ_01669 or EOLJMFIJ_01842 or EOLJMFIJ_02019 or EOLJMFIJ_02942

108. Fumarate transport via diffusion (extracellular to periplasm) (FUMtex)
   Fumarate [extracellular space] <-> Fumarate [periplasm]
   Genes: EOLJMFIJ_00717 or EOLJMFIJ_01358 or EOLJMFIJ_01669 or EOLJMFIJ_01842 or EOLJMFIJ_02019 or EOLJMFIJ_02942

109. Fusidic acid transport via diffusion (extracellular to periplasm) (FUSAtex)
   Fusidic acid [extracellular space] <-> Fusidic acid [periplasm]
   Genes: EOLJMFIJ_01358 or EOLJMFIJ_01669 or EOLJMFIJ_02942

110. D-glucose 1-phosphate transport via diffusion (G1Ptex)
   D-Glucose 1-phosphate [extracellular space] <-> D-Glucose 1-phosphate [periplasm]
   Genes: EOLJMFIJ_00717 or EOLJMFIJ_01358 or EOLJMFIJ_01669 or EOLJMFIJ_01842 or EOLJMFIJ_02019 or EOLJMFIJ_02942

111. Glycero-3-phosphocholine transport via diffusion (extracellular to periplasm) (G3PCtex)
   Sn-Glycero-3-phosphocholine [extracellular space] <-> Sn-Glycero-3-phosphocholine [periplasm]
   Genes: EOLJMFIJ_00717 or EOLJMFIJ_01358 or EOLJMFIJ_01669 or EOLJMFIJ_01842 or EOLJMFIJ_02019 or EOLJMFIJ_02942

112. Glycero-3-phosphoethanolamine transport via diffusion (extracellular to periplasm) (G3PEtex)
   Sn-Glycero-3-phosphoethanolamine [extracellular space] <-> Sn-Glycero-3-phosphoethanolamine [periplasm]
   Genes: EOLJMFIJ_00717 or EOLJMFIJ_01358 or EOLJMFIJ_01669 or EOLJMFIJ_01842 or EOLJMFIJ_02019 or EOLJMFIJ_02942

113. Glycerophoglycerol transport via diffusion (extracellular to periplasm) (G3PGtex)
   Glycerophosphoglycerol [extracellular space] <-> Glycerophosphoglycerol [periplasm]
   Genes: EOLJMFIJ_00717 or EOLJMFIJ_01358 or EOLJMFIJ_01669 or EOLJMFIJ_01842 or EOLJMFIJ_02019 or EOLJMFIJ_02942

114. Glycero-3-phospho-1-inositol transport via diffusion (extracellular to periplasm) (G3PItex)
   Sn-Glycero-3-phospho-1-inositol [extracellular space] <-> Sn-Glycero-3-phospho-1-inositol [periplasm]
   Genes: EOLJMFIJ_00717 or EOLJMFIJ_01358 or EOLJMFIJ_01669 or EOLJMFIJ_01842 or EOLJMFIJ_02019 or EOLJMFIJ_02942

115. Glycerophosphserine transport via diffusion (extracellular to periplasm) (G3PStex)
   Glycerophosphoserine [extracellular space] <-> Glycerophosphoserine [periplasm]
   Genes: EOLJMFIJ_00717 or EOLJMFIJ_01358 or EOLJMFIJ_01669 or EOLJMFIJ_01842 or EOLJMFIJ_02019 or EOLJMFIJ_02942

116. Glucose 6-phosphate transport via diffusion (extracellular to periplasm) (G6Ptex)
   D-Glucose 6-phosphate [extracellular space] <-> D-Glucose 6-phosphate [periplasm]
   Genes: EOLJMFIJ_00717 or EOLJMFIJ_01358 or EOLJMFIJ_01669 or EOLJMFIJ_01842 or EOLJMFIJ_02019 or EOLJMFIJ_02942

117. D-galactose 1-phosphate transport via diffusion (extracellular to periplasm) (GAL1Ptex)
   Alpha-D-Galactose 1-phosphate [extracellular space] <-> Alpha-D-Galactose 1-phosphate [periplasm]
   Genes: EOLJMFIJ_00717 or EOLJMFIJ_01358 or EOLJMFIJ_01669 or EOLJMFIJ_01842 or EOLJMFIJ_02019 or EOLJMFIJ_02942

118. D Galactosamine transport transport via diffusion extracellular to periplasm (GALAMtex)
   D Galactosamine C6H13NO5 [extracellular space] <-> D Galactosamine C6H13NO5 [periplasm]
   Genes: EOLJMFIJ_01358 or EOLJMFIJ_01669 or EOLJMFIJ_02942

119. Beta D-galactose transport via diffusion (extracellular to periplasm) (GALBDtex)
   Beta D-Galactose [extracellular space] <-> Beta D-Galactose [periplasm]
   Genes: EOLJMFIJ_00717 or EOLJMFIJ_01358 or EOLJMFIJ_01669 or EOLJMFIJ_01842 or EOLJMFIJ_02019 or EOLJMFIJ_02942

120. L-galactonate transport via diffusion (extracellular to periplasm) (GALCTNLtex)
   L-Galactonate [extracellular space] <-> L-Galactonate [periplasm]
   Genes: EOLJMFIJ_00717 or EOLJMFIJ_01358 or EOLJMFIJ_01669 or EOLJMFIJ_01842 or EOLJMFIJ_02019 or EOLJMFIJ_02942

121. D-galactonate transport via diffusion (extracellular to periplasm) (GALCTNtex)
   D-Galactonate [extracellular space] <-> D-Galactonate [periplasm]
   Genes: EOLJMFIJ_00717 or EOLJMFIJ_01358 or EOLJMFIJ_01669 or EOLJMFIJ_01842 or EOLJMFIJ_02019 or EOLJMFIJ_02942

122. D-galactarte transport via diffusion (extracellular to periplasm) (GALCTtex)
   D-Galactarate [extracellular space] <-> D-Galactarate [periplasm]
   Genes: EOLJMFIJ_00717 or EOLJMFIJ_01358 or EOLJMFIJ_01669 or EOLJMFIJ_01842 or EOLJMFIJ_02019 or EOLJMFIJ_02942

123. Galactitol transport via diffusion (extracellular to periplasm) (GALTtex)
   Galactitol [extracellular space] <-> Galactitol [periplasm]
   Genes: EOLJMFIJ_00717 or EOLJMFIJ_01358 or EOLJMFIJ_01669 or EOLJMFIJ_01842 or EOLJMFIJ_02019 or EOLJMFIJ_02942

124. D-galacturonate transport via diffusion (extracellular to periplasm) (GALURtex)
   D-Galacturonate [extracellular space] <-> D-Galacturonate [periplasm]
   Genes: EOLJMFIJ_00717 or EOLJMFIJ_01358 or EOLJMFIJ_01669 or EOLJMFIJ_01842 or EOLJMFIJ_02019 or EOLJMFIJ_02484 or EOLJMFIJ_02942 or EOLJMFIJ_04132

125. D-galactose transport via diffusion (extracellular to periplasm) (GALtex)
   D-Galactose [extracellular space] <-> D-Galactose [periplasm]
   Genes: EOLJMFIJ_00717 or EOLJMFIJ_01358 or EOLJMFIJ_01669 or EOLJMFIJ_01842 or EOLJMFIJ_02019 or EOLJMFIJ_02942

126. D-glucosamine 6-phosphate transport via diffusion (extracellular to periplasm) (GAMAN6Ptex)
   D-Glucosamine 6-phosphate [extracellular space] <-> D-Glucosamine 6-phosphate [periplasm]
   Genes: EOLJMFIJ_00717 or EOLJMFIJ_01358 or EOLJMFIJ_01669 or EOLJMFIJ_01842 or EOLJMFIJ_02019 or EOLJMFIJ_02942

127. D-glucosamine transport via diffusion (extracellular to periplasm) (GAMtex)
   D-Glucosamine [extracellular space] <-> D-Glucosamine [periplasm]
   Genes: EOLJMFIJ_00717 or EOLJMFIJ_01358 or EOLJMFIJ_01669 or EOLJMFIJ_01842 or EOLJMFIJ_02019 or EOLJMFIJ_02942

128. Gamma-butyrobetaine transport via diffusion (extracellular to periplasm) (GBBTNtex)
   Gamma-butyrobetaine [extracellular space] <-> Gamma-butyrobetaine [periplasm]
   Genes: EOLJMFIJ_00717 or EOLJMFIJ_01358 or EOLJMFIJ_01669 or EOLJMFIJ_01842 or EOLJMFIJ_02942

129. GDP transport via diffusion (extracellular to periplasm) (GDPtex)
   GDP [extracellular space] <-> GDP [periplasm]
   Genes: EOLJMFIJ_00717 or EOLJMFIJ_01358 or EOLJMFIJ_01669 or EOLJMFIJ_01842 or EOLJMFIJ_02019 or EOLJMFIJ_02942

130. D-gluconate transport via diffusion (extracellular to periplasm) (GLCNtex)
   D-Gluconate [extracellular space] <-> D-Gluconate [periplasm]
   Genes: EOLJMFIJ_00717 or EOLJMFIJ_01358 or EOLJMFIJ_01669 or EOLJMFIJ_01842 or EOLJMFIJ_02019 or EOLJMFIJ_02942

131. D-glucarate transport via diffusion (extracellular to periplasm) (GLCRtex)
   D-Glucarate [extracellular space] <-> D-Glucarate [periplasm]
   Genes: EOLJMFIJ_00717 or EOLJMFIJ_01358 or EOLJMFIJ_01669 or EOLJMFIJ_01842 or EOLJMFIJ_02019 or EOLJMFIJ_02942

132. D-glucuronate 1-phosphate transport via diffusion (extracellular to periplasm) (GLCUR1Ptex)
   D-Glucuronate 1-phosphate [extracellular space] <-> D-Glucuronate 1-phosphate [periplasm]
   Genes: EOLJMFIJ_00717 or EOLJMFIJ_01358 or EOLJMFIJ_01669 or EOLJMFIJ_01842 or EOLJMFIJ_02019 or EOLJMFIJ_02942

133. D-glucuronat transport via diffusion (extracellular to periplasm) (GLCURtex)
   D-Glucuronate [extracellular space] <-> D-Glucuronate [periplasm]
   Genes: EOLJMFIJ_00717 or EOLJMFIJ_01358 or EOLJMFIJ_01669 or EOLJMFIJ_01842 or EOLJMFIJ_02019 or EOLJMFIJ_02484 or EOLJMFIJ_02942 or EOLJMFIJ_04132

134. Glucose transport via diffusion (extracellular to periplasm) (GLCtex)
   D-Glucose [extracellular space] <-> D-Glucose [periplasm]
   Genes: EOLJMFIJ_01358 or EOLJMFIJ_01669 or EOLJMFIJ_02942

135. L-glutamine transport via diffusion (extracellular to periplasm) (GLNtex)
   L-Glutamine [extracellular space] <-> L-Glutamine [periplasm]
   Genes: EOLJMFIJ_00717 or EOLJMFIJ_01358 or EOLJMFIJ_01669 or EOLJMFIJ_01842 or EOLJMFIJ_02019 or EOLJMFIJ_02942

136. L-glutamate transport via diffusion (extracellular to periplasm) (GLUtex)
   L-Glutamate [extracellular space] <-> L-Glutamate [periplasm]
   Genes: EOLJMFIJ_00717 or EOLJMFIJ_01358 or EOLJMFIJ_01669 or EOLJMFIJ_01842 or EOLJMFIJ_02019 or EOLJMFIJ_02942

137. Glyceraldehyde transport via diffusion (extracellular to periplasm) (GLYALDtex)
   D-Glyceraldehyde [extracellular space] <-> D-Glyceraldehyde [periplasm]
   Genes: EOLJMFIJ_00717 or EOLJMFIJ_01358 or EOLJMFIJ_01669 or EOLJMFIJ_01842 or EOLJMFIJ_02019 or EOLJMFIJ_02942

138. Glycine betaine transport via diffusion (extracellular to periplasm) (GLYBtex)
   Glycine betaine [extracellular space] <-> Glycine betaine [periplasm]
   Genes: EOLJMFIJ_01358 or EOLJMFIJ_01669 or EOLJMFIJ_01842 or EOLJMFIJ_02019 or EOLJMFIJ_02942

139. Glycerol-2-phosphate transport via diffusion (extracellular to periplasm) (GLYC2Ptex)
   Glycerol 2-phosphate [extracellular space] <-> Glycerol 2-phosphate [periplasm]
   Genes: EOLJMFIJ_00717 or EOLJMFIJ_01358 or EOLJMFIJ_01669 or EOLJMFIJ_01842 or EOLJMFIJ_02019 or EOLJMFIJ_02942